blankName (saracardoso/Metabolic_Models): Fatty acid biosynthesis (odd-chain)
Organism: Homo sapiens
29 reactions and 1 gene.

1. MAR02227, EC 2.3.1.85
   [ACP] + propanoyl-CoA → CoA + propanoyl-[ACP]  (cytosol)
   Genes: FASN

2. MAR02228, EC 2.3.1.85
   H+ + malonyl-[ACP] + propanoyl-[ACP] → [ACP] + 3-oxopentanoyl-[ACP] + CO2  (cytosol)
   Genes: FASN

3. MAR02229, EC 2.3.1.85
   3-oxopentanoyl-[ACP] + H+ + NADPH → 3-hydroxypentanoyl-[ACP] + NADP+  (cytosol)
   Genes: FASN

4. MAR02230, EC 2.3.1.85
   3-hydroxypentanoyl-[ACP] → (2E)-pentenoyl-[ACP] + H2O  (cytosol)
   Genes: FASN

5. MAR02231, EC 2.3.1.85
   (2E)-pentenoyl-[ACP] + H+ + NADPH → NADP+ + pentanoyl-[ACP]  (cytosol)
   Genes: FASN

6. MAR02232, EC 2.3.1.85
   H+ + malonyl-[ACP] + pentanoyl-[ACP] → [ACP] + 3-oxoheptanoyl-[ACP] + CO2  (cytosol)
   Genes: FASN

7. MAR02233, EC 2.3.1.85
   3-oxoheptanoyl-[ACP] + H+ + NADPH → 3-hydroxyheptanoyl-[ACP] + NADP+  (cytosol)
   Genes: FASN

8. MAR02234, EC 2.3.1.85
   3-hydroxyheptanoyl-[ACP] → (2E)-heptenoyl-[ACP] + H2O  (cytosol)
   Genes: FASN

9. MAR02235, EC 2.3.1.85
   (2E)-heptenoyl-[ACP] + H+ + NADPH → heptanoyl-[ACP] + NADP+  (cytosol)
   Genes: FASN

10. MAR02236, EC 2.3.1.85
   H+ + heptanoyl-[ACP] + malonyl-[ACP] → [ACP] + 3-oxononanoyl-[ACP] + CO2  (cytosol)
   Genes: FASN

11. MAR02237, EC 2.3.1.85
   3-oxononanoyl-[ACP] + H+ + NADPH → 3-hydroxynonanoyl-[ACP] + NADP+  (cytosol)
   Genes: FASN

12. MAR02238, EC 2.3.1.85
   3-hydroxynonanoyl-[ACP] → (2E)-nonenoyl-[ACP] + H2O  (cytosol)
   Genes: FASN

13. MAR02239, EC 2.3.1.85
   (2E)-nonenoyl-[ACP] + H+ + NADPH → NADP+ + nonanoyl-[ACP]  (cytosol)
   Genes: FASN

14. MAR02240, EC 2.3.1.85
   H+ + malonyl-[ACP] + nonanoyl-[ACP] → [ACP] + 3-oxoundecanoyl-[ACP] + CO2  (cytosol)
   Genes: FASN

15. MAR02241, EC 2.3.1.85
   3-oxoundecanoyl-[ACP] + H+ + NADPH → 3-hydroxyundecanoyl-[ACP] + NADP+  (cytosol)
   Genes: FASN

16. MAR02242, EC 2.3.1.85
   3-hydroxyundecanoyl-[ACP] → (2E)-undecenoyl-[ACP] + H2O  (cytosol)
   Genes: FASN

17. MAR02243, EC 2.3.1.85
   (2E)-undecenoyl-[ACP] + H+ + NADPH → NADP+ + undecanoyl-[ACP]  (cytosol)
   Genes: FASN

18. MAR02244, EC 2.3.1.85
   H+ + malonyl-[ACP] + undecanoyl-[ACP] → [ACP] + 3-oxotridecanoyl-[ACP] + CO2  (cytosol)
   Genes: FASN

19. MAR02245, EC 2.3.1.85
   3-oxotridecanoyl-[ACP] + H+ + NADPH → 3-hydroxytridecanoyl-[ACP] + NADP+  (cytosol)
   Genes: FASN

20. MAR02246, EC 2.3.1.85
   3-hydroxytridecanoyl-[ACP] → (2E)-tridecenoyl-[ACP] + H2O  (cytosol)
   Genes: FASN

21. MAR02247, EC 2.3.1.85
   (2E)-tridecenoyl-[ACP] + H+ + NADPH → NADP+ + tridecanoyl-[ACP]  (cytosol)
   Genes: FASN

22. MAR02249, EC 2.3.1.85
   H+ + malonyl-[ACP] + tridecanoyl-[ACP] → [ACP] + 3-oxopentadecanoyl-[ACP] + CO2  (cytosol)
   Genes: FASN

23. MAR02250, EC 2.3.1.85
   3-oxopentadecanoyl-[ACP] + H+ + NADPH → 3-hydroxypentadecanoyl-[ACP] + NADP+  (cytosol)
   Genes: FASN

24. MAR02251, EC 2.3.1.85
   3-hydroxypentadecanoyl-[ACP] → (2E)-pentadecenoyl-[ACP] + H2O  (cytosol)
   Genes: FASN

25. MAR02252, EC 2.3.1.85
   (2E)-pentadecenoyl-[ACP] + H+ + NADPH → NADP+ + pentadecanoyl-[ACP]  (cytosol)
   Genes: FASN

26. MAR02254, EC 2.3.1.85
   H+ + malonyl-[ACP] + pentadecanoyl-[ACP] → [ACP] + 3-oxoheptadecanoyl-[ACP] + CO2  (cytosol)
   Genes: FASN

27. MAR02255, EC 2.3.1.85
   3-oxoheptadecanoyl-[ACP] + H+ + NADPH → 3-hydroxyheptadecanoyl-[ACP] + NADP+  (cytosol)
   Genes: FASN

28. MAR02256, EC 2.3.1.85
   3-hydroxyheptadecanoyl-[ACP] → (2E)-heptadecenoyl-[ACP] + H2O  (cytosol)
   Genes: FASN

29. MAR02257, EC 2.3.1.85
   (2E)-heptadecenoyl-[ACP] + H+ + NADPH → heptadecanoyl-[ACP] + NADP+  (cytosol)
   Genes: FASN